# Naphthalene degradation - Bacillus sp. 275
KEGG pathway bazs00626
Organism: Bacillus sp. 275 (Prokaryotes > Bacteria > Bacilli > Bacillus)
Derived from the reference map by orthology, which does not show that the pathway is active here.
Class: Metabolism > Xenobiotics biodegradation and metabolism

Reactions:
1-Hydroxymethylnaphthalene => 1-Naphthaldehyde. 1-Hydroxymethylnaphthalene + NAD+ <=> 1-Naphthaldehyde + NADH + H+ (R06917, EC 1.1.1.1). Catalysed by S-(hydroxymethyl)glutathione dehydrogenase / alcohol dehydrogenase: BZ167_06745, BZ167_07945; alcohol dehydrogenase, propanol-preferring: BZ167_00550.
(2-Naphthyl)methanol => 2-Naphthaldehyde. (2-Naphthyl)methanol + NAD+ <=> 2-Naphthaldehyde + NADH + H+ (R06927, EC 1.1.1.1). Catalysed by S-(hydroxymethyl)glutathione dehydrogenase / alcohol dehydrogenase: BZ167_06745, BZ167_07945; alcohol dehydrogenase, propanol-preferring: BZ167_00550.
